Pathway: Metabolic pathways - Actinacidiphila glaucinigra (part 2 of 9)
KEGG pathway agla01100
Organism: Actinacidiphila glaucinigra (Prokaryotes > Bacteria > Actinomycetota > Actinacidiphila)
Genes are placed on KEGG's reference pathway by orthology. The organism may not use every step.

[Heme biosynthesis, plants and bacteria, glutamate => heme (module M00121, complete in this genome)]
10) Protoporphyrin <=> Heme. Protoporphyrin + Fe2+ <=> Heme + 2 H+ (R00310, EC 4.98.1.1). Catalysed by protoporphyrin/coproporphyrin ferrochelatase: OIE69_12335.

[Cobalamin biosynthesis, cobyrinate a,c-diamide => cobalamin (module M00122, complete in this genome)]
1) Cob(II)yrinate a,c diamide <=> Adenosyl cobyrinate a,c diamide. 2 ATP + 2 Cob(II)yrinate a,c diamide + [Reduced NADPH---hemoprotein reductase] <=> 2 Triphosphate + 2 Adenosyl cobyrinate a,c diamide + [Oxidized NADPH---hemoprotein reductase] (R12184, EC 2.5.1.17). Catalysed by cob(I)alamin adenosyltransferase: OIE69_14665; cob(I)alamin adenosyltransferase: cobO (OIE69_30015).
2) Adenosyl cobyrinate a,c diamide <=> Adenosyl cobyrinate hexaamide. Adenosyl cobyrinate a,c diamide + 4 L-Glutamine + 4 ATP + 4 H2O <=> Adenosyl cobyrinate hexaamide + 4 L-Glutamate + 4 Orthophosphate + 4 ADP (R05225, EC 6.3.5.10). Catalysed by adenosylcobyric acid synthase: OIE69_30025.
3) Adenosyl cobyrinate hexaamide <=> Adenosyl cobinamide. ATP + Adenosyl cobyrinate hexaamide + (R)-1-Aminopropan-2-ol <=> ADP + Orthophosphate + Adenosyl cobinamide (R07302, EC 6.3.1.10). Catalysed by adenosylcobinamide-phosphate synthase: OIE69_30030.
4) Adenosyl cobinamide <=> Adenosyl cobinamide phosphate. Adenosyl cobinamide + ATP <=> Adenosyl cobinamide phosphate + ADP (R05221, EC 2.7.1.156). Catalysed by adenosylcobinamide kinase / adenosylcobinamide-phosphate guanylyltransferase: OIE69_28430. Alternatively: Adenosyl cobinamide + GTP <=> Adenosyl cobinamide phosphate + GDP (R06558, EC 2.7.1.156). Catalysed by adenosylcobinamide kinase / adenosylcobinamide-phosphate guanylyltransferase: OIE69_28430.
Alternative to steps 3-4: Adenosyl cobyrinate hexaamide <=> Adenosyl cobinamide phosphate. Adenosyl cobyrinate hexaamide + D-1-Aminopropan-2-ol O-phosphate + ATP <=> Adenosyl cobinamide phosphate + ADP + Orthophosphate (R06529, EC 6.3.1.10). Catalysed by adenosylcobinamide-phosphate synthase: OIE69_30030.
5) Adenosyl cobinamide phosphate <=> Adenosine-GDP-cobinamide. Adenosyl cobinamide phosphate + GTP <=> Adenosine-GDP-cobinamide + Diphosphate (R05222, EC 2.7.7.62). Catalysed by adenosylcobinamide kinase / adenosylcobinamide-phosphate guanylyltransferase: OIE69_28430.
6) New starting compound: Dimethylbenzimidazole <=> N1-(5-Phospho-alpha-D-ribosyl)-5,6-dimethylbenzimidazole. Nicotinate D-ribonucleotide + Dimethylbenzimidazole <=> Nicotinate + N1-(5-Phospho-alpha-D-ribosyl)-5,6-dimethylbenzimidazole + H+ (R04148, EC 2.4.2.21). Catalysed by nicotinate-nucleotide--dimethylbenzimidazole phosphoribosyltransferase: cobT (OIE69_28425), cobT (OIE69_31790).
7) N1-(5-Phospho-alpha-D-ribosyl)-5,6-dimethylbenzimidazole <=> alpha-Ribazole. N1-(5-Phospho-alpha-D-ribosyl)-5,6-dimethylbenzimidazole + H2O <=> alpha-Ribazole + Orthophosphate (R04594, EC 3.1.3.73). Catalysed by ribonuclease H / adenosylcobalamin/alpha-ribazole phosphatase: OIE69_27695.
8) Adenosine-GDP-cobinamide + alpha-Ribazole <=> Cobamide coenzyme. Cobamide coenzyme + GMP <=> Adenosine-GDP-cobinamide + alpha-Ribazole (R05223, EC 2.7.8.26). Catalysed by adenosylcobinamide-GDP ribazoletransferase: OIE69_28410.

[Gluconeogenesis, oxaloacetate => fructose-6P (module M00003, complete in this genome)]
1) Oxaloacetate <=> Phosphoenolpyruvate. GTP + Oxaloacetate <=> GDP + Phosphoenolpyruvate + CO2 (R00431, EC 4.1.1.32). Catalysed by phosphoenolpyruvate carboxykinase (GTP): OIE69_16510. Alternatively: ITP + Oxaloacetate <=> IDP + Phosphoenolpyruvate + CO2 (R00726, EC 4.1.1.32). Catalysed by phosphoenolpyruvate carboxykinase (GTP): OIE69_16510.
2) Phosphoenolpyruvate <=> 2-Phospho-D-glycerate. Reaction R00658 (eno), as in step 9 of module M00001.
3) 2-Phospho-D-glycerate <=> 3-Phospho-D-glycerate. Reaction R01518 (OIE69_19060), as in step 8 of module M00001.
4) 3-Phospho-D-glycerate <=> 3-Phospho-D-glyceroyl phosphate. Reaction R01512 (OIE69_29600), as in step 7 of module M00001.
5) 3-Phospho-D-glyceroyl phosphate <=> D-Glyceraldehyde 3-phosphate. Reaction R01061 (gap, OIE69_33520), as in step 6 of module M00001.
6) D-Glyceraldehyde 3-phosphate <=> Glycerone phosphate. Reaction R01015 (tpiA), as in step 5 of module M00001.
7) Glycerone phosphate + D-Glyceraldehyde 3-phosphate <=> D-Fructose 1,6-bisphosphate. Reaction R01068 (fbaA, OIE69_37915), as in step 4 of module M00001.
8) D-Fructose 1,6-bisphosphate <=> D-Fructose 6-phosphate. D-Fructose 1,6-bisphosphate + H2O <=> D-Fructose 6-phosphate + Orthophosphate (R00762, EC 3.1.3.11). Catalysed by fructose-1,6-bisphosphatase II: glpX (OIE69_16295).

[C5 isoprenoid biosynthesis, non-mevalonate pathway (module M00096, complete in this genome)]
1) D-Glyceraldehyde 3-phosphate + Pyruvate <=> 1-Deoxy-D-xylulose 5-phosphate. Pyruvate + D-Glyceraldehyde 3-phosphate <=> 1-Deoxy-D-xylulose 5-phosphate + CO2 (R05636, EC 2.2.1.7). Catalysed by 1-deoxy-D-xylulose-5-phosphate synthase: dxs (OIE69_08855), dxs (OIE69_12010), dxs (OIE69_35520).
2) 1-Deoxy-D-xylulose 5-phosphate <=> 2-C-Methyl-D-erythritol 4-phosphate. 2-C-Methyl-D-erythritol 4-phosphate + NADP+ <=> 1-Deoxy-D-xylulose 5-phosphate + NADPH + H+ (R05688, EC 1.1.1.267). Catalysed by 1-deoxy-D-xylulose-5-phosphate reductoisomerase: dxr (OIE69_13300).
3) 2-C-Methyl-D-erythritol 4-phosphate <=> 4-(Cytidine 5'-diphospho)-2-C-methyl-D-erythritol. 2-C-Methyl-D-erythritol 4-phosphate + CTP <=> 4-(Cytidine 5'-diphospho)-2-C-methyl-D-erythritol + Diphosphate (R05633, EC 2.7.7.60). Catalysed by 2-C-methyl-D-erythritol 4-phosphate cytidylyltransferase: ispD (OIE69_19000).
4) 4-(Cytidine 5'-diphospho)-2-C-methyl-D-erythritol <=> 2-Phospho-4-(cytidine 5'-diphospho)-2-C-methyl-D-erythritol. 4-(Cytidine 5'-diphospho)-2-C-methyl-D-erythritol + ATP <=> 2-Phospho-4-(cytidine 5'-diphospho)-2-C-methyl-D-erythritol + ADP (R05634, EC 2.7.1.148). Catalysed by 4-diphosphocytidyl-2-C-methyl-D-erythritol kinase: OIE69_23725.
5) 2-Phospho-4-(cytidine 5'-diphospho)-2-C-methyl-D-erythritol <=> 2-C-Methyl-D-erythritol 2,4-cyclodiphosphate. 2-Phospho-4-(cytidine 5'-diphospho)-2-C-methyl-D-erythritol <=> 2-C-Methyl-D-erythritol 2,4-cyclodiphosphate + CMP (R05637, EC 4.6.1.12). Catalysed by 2-C-methyl-D-erythritol 2,4-cyclodiphosphate synthase: ispF (OIE69_18995).
6) 2-C-Methyl-D-erythritol 2,4-cyclodiphosphate <=> 1-Hydroxy-2-methyl-2-butenyl 4-diphosphate. 2-C-Methyl-D-erythritol 2,4-cyclodiphosphate + 2 Reduced ferredoxin <=> 1-Hydroxy-2-methyl-2-butenyl 4-diphosphate + H2O + 2 Oxidized ferredoxin (R08689, EC 1.17.7.1). Catalysed by (E)-4-hydroxy-3-methylbut-2-enyl-diphosphate synthase: ispG (OIE69_08860), ispG (OIE69_13290). Alternatively: 1-Hydroxy-2-methyl-2-butenyl 4-diphosphate + H2O + Oxidized flavodoxin <=> 2-C-Methyl-D-erythritol 2,4-cyclodiphosphate + Reduced flavodoxin (R10859, EC 1.17.7.3). Catalysed by (E)-4-hydroxy-3-methylbut-2-enyl-diphosphate synthase: ispG.
7) 1-Hydroxy-2-methyl-2-butenyl 4-diphosphate <=> Isopentenyl diphosphate. 1-Hydroxy-2-methyl-2-butenyl 4-diphosphate + 2 Reduced ferredoxin + 2 H+ <=> Isopentenyl diphosphate + 2 Oxidized ferredoxin + H2O (R05884, EC 1.17.7.4). Catalysed by 4-hydroxy-3-methylbut-2-en-1-yl diphosphate reductase: OIE69_16265.
8) Isopentenyl diphosphate <=> Dimethylallyl diphosphate (R01123, EC 5.3.3.2). Catalysed by isopentenyl-diphosphate Delta-isomerase: idi (OIE69_08945).

[Heme biosynthesis, bacteria, glutamyl-tRNA => coproporphyrin III => heme (module M00926, complete in this genome)]
1) L-Glutamyl-tRNA(Glu) <=> (S)-4-Amino-5-oxopentanoate. Reaction R04109 (OIE69_18495), as in step 2 of module M00121.
2) (S)-4-Amino-5-oxopentanoate <=> 5-Aminolevulinate. Reaction R02272 (hemL, OIE69_23255), as in step 3 of module M00121.
3) 5-Aminolevulinate <=> Porphobilinogen. Reaction R00036 (hemB), as in step 4 of module M00121.
4) Porphobilinogen <=> Hydroxymethylbilane. Reaction R00084 (hemC), as in step 5 of module M00121.
5) Hydroxymethylbilane <=> Uroporphyrinogen III. Reaction R03165 (OIE69_24680, OIE69_18485), as in step 6 of module M00121.
6) Uroporphyrinogen III <=> Coproporphyrinogen III. Reaction R03197 (hemE), as in step 7 of module M00121.
7) Coproporphyrinogen III <=> Coproporphyrin III. Coproporphyrinogen III + 3 Oxygen <=> Coproporphyrin III + 3 Hydrogen peroxide (R04178, EC 1.3.3.15). Catalysed by protoporphyrinogen/coproporphyrinogen III oxidase: hemG.
8) Coproporphyrin III <=> Fe-coproporphyrin III. Fe-coproporphyrin III + 2 H+ <=> Coproporphyrin III + Fe2+ (R11329, EC 4.99.1.9). Catalysed by protoporphyrin/coproporphyrin ferrochelatase: OIE69_12335.
9) Fe-coproporphyrin III <=> Heme. Fe-coproporphyrin III + 2 Hydrogen peroxide <=> Heme + 2 CO2 + 4 H2O (R11522, EC 1.3.98.5). Catalysed by hydrogen peroxide-dependent heme synthase: OIE69_11915.

[Deoxyribonucleotide biosynthesis, ADP/GDP/CDP/UDP => dATP/dGTP/dCTP/dUTP (module M00053, complete in this genome)]
1) ADP <=> dADP. dADP + Thioredoxin disulfide + H2O <=> Thioredoxin + ADP (R02017, EC 1.17.4.1). Catalysed by ribonucleoside-diphosphate reductase alpha chain: OIE69_12645, OIE69_15450; ribonucleoside-diphosphate reductase beta chain: OIE69_15455, OIE69_26260.
2) dADP <=> dATP. ATP + dADP <=> ADP + dATP (R01137, EC 2.7.4.6). Catalysed by nucleoside-diphosphate kinase: ndk (OIE69_26060).
3) New starting compound: GDP <=> dGDP. dGDP + Thioredoxin disulfide + H2O <=> GDP + Thioredoxin (R02019, EC 1.17.4.1). Catalysed by ribonucleoside-diphosphate reductase alpha chain: OIE69_12645, OIE69_15450; ribonucleoside-diphosphate reductase beta chain: OIE69_15455, OIE69_26260.
4) dGDP <=> dGTP. ATP + dGDP <=> ADP + dGTP (R01857, EC 2.7.4.6). Catalysed by nucleoside-diphosphate kinase: ndk.
5) New starting compound: CDP <=> dCDP. dCDP + Thioredoxin disulfide + H2O <=> Thioredoxin + CDP (R02024, EC 1.17.4.1). Catalysed by ribonucleoside-diphosphate reductase alpha chain: OIE69_12645, OIE69_15450; ribonucleoside-diphosphate reductase beta chain: OIE69_15455, OIE69_26260.
6) dCDP <=> dCTP. ATP + dCDP <=> ADP + dCTP (R02326, EC 2.7.4.6). Catalysed by nucleoside-diphosphate kinase: ndk.
7) New starting compound: UDP <=> dUDP. dUDP + Thioredoxin disulfide + H2O <=> Thioredoxin + UDP (R02018, EC 1.17.4.1). Catalysed by ribonucleoside-diphosphate reductase alpha chain: OIE69_12645, OIE69_15450; ribonucleoside-diphosphate reductase beta chain: OIE69_15455, OIE69_26260.
8) dUDP <=> dUTP. ATP + dUDP <=> ADP + dUTP (R02331, EC 2.7.4.6). Catalysed by nucleoside-diphosphate kinase: ndk.

[Siroheme biosynthesis, glutamyl-tRNA => siroheme (module M00846, complete in this genome)]
1) L-Glutamyl-tRNA(Glu) <=> (S)-4-Amino-5-oxopentanoate. Reaction R04109 (OIE69_18495), as in step 2 of module M00121.
2) (S)-4-Amino-5-oxopentanoate <=> 5-Aminolevulinate. Reaction R02272 (hemL, OIE69_23255), as in step 3 of module M00121.
3) 5-Aminolevulinate <=> Porphobilinogen. Reaction R00036 (hemB), as in step 4 of module M00121.
4) Porphobilinogen <=> Hydroxymethylbilane. Reaction R00084 (hemC), as in step 5 of module M00121.
5) Hydroxymethylbilane <=> Uroporphyrinogen III. Reaction R03165 (OIE69_24680, OIE69_18485), as in step 6 of module M00121.
6) Uroporphyrinogen III <=> Precorrin 2. 2 S-Adenosyl-L-methionine + Uroporphyrinogen III <=> 2 S-Adenosyl-L-homocysteine + Precorrin 2 (R03194, EC 2.1.1.107). Catalysed by uroporphyrin-III C-methyltransferase / precorrin-2 dehydrogenase / sirohydrochlorin ferrochelatase: cobA (OIE69_31795); uroporphyrinogen III methyltransferase / synthase: OIE69_18485.
7) Precorrin 2 <=> Sirohydrochlorin. Precorrin 2 + NAD+ <=> Sirohydrochlorin + NADH + H+ (R03947, EC 1.3.1.76). Catalysed by uroporphyrin-III C-methyltransferase / precorrin-2 dehydrogenase / sirohydrochlorin ferrochelatase: cobA.
8) Sirohydrochlorin <=> Siroheme. Siroheme + 2 H+ <=> Fe2+ + Sirohydrochlorin (R02864, EC 4.99.1.4). Catalysed by uroporphyrin-III C-methyltransferase / precorrin-2 dehydrogenase / sirohydrochlorin ferrochelatase: cobA.

[UDP-MurNAc biosynthesis, Fru-6P => UDP-MurNAc (module M00995, complete in this genome)]
1) D-Fructose 6-phosphate <=> D-Glucosamine 6-phosphate. L-Glutamine + D-Fructose 6-phosphate <=> L-Glutamate + D-Glucosamine 6-phosphate (R00768, EC 2.6.1.16). Catalysed by glutamine---fructose-6-phosphate transaminase (isomerizing): OIE69_15405, glmS (OIE69_17520), glmS (OIE69_25385).
2) D-Glucosamine 6-phosphate <=> alpha-D-Glucosamine 1-phosphate. alpha-D-Glucosamine 1-phosphate <=> D-Glucosamine 6-phosphate (R02060, EC 5.4.2.10). Catalysed by phosphoglucosamine mutase: glmM (OIE69_17540).
3) alpha-D-Glucosamine 1-phosphate <=> N-Acetyl-alpha-D-glucosamine 1-phosphate. Acetyl-CoA + alpha-D-Glucosamine 1-phosphate <=> CoA + N-Acetyl-alpha-D-glucosamine 1-phosphate (R05332, EC 2.3.1.157). Catalysed by bifunctional UDP-N-acetylglucosamine pyrophosphorylase / glucosamine-1-phosphate N-acetyltransferase: glmU (OIE69_23830).
4) N-Acetyl-alpha-D-glucosamine 1-phosphate <=> UDP-N-acetyl-alpha-D-glucosamine. UTP + N-Acetyl-alpha-D-glucosamine 1-phosphate <=> Diphosphate + UDP-N-acetyl-alpha-D-glucosamine (R00416, EC 2.7.7.23). Catalysed by bifunctional UDP-N-acetylglucosamine pyrophosphorylase / glucosamine-1-phosphate N-acetyltransferase: glmU.
5) UDP-N-acetyl-alpha-D-glucosamine <=> UDP-N-acetyl-3-(1-carboxyvinyl)-D-glucosamine. Phosphoenolpyruvate + UDP-N-acetyl-alpha-D-glucosamine <=> UDP-N-acetyl-3-(1-carboxyvinyl)-D-glucosamine + Orthophosphate (R00660, EC 2.5.1.7). Catalysed by UDP-N-acetylglucosamine 1-carboxyvinyltransferase: OIE69_12075, murA (OIE69_24700).
6) UDP-N-acetyl-3-(1-carboxyvinyl)-D-glucosamine <=> UDP-N-acetylmuramate. UDP-N-acetylmuramate + NAD+ <=> UDP-N-acetyl-3-(1-carboxyvinyl)-D-glucosamine + NADH + H+ (R03191, EC 1.3.1.98). Catalysed by UDP-N-acetylmuramate dehydrogenase: OIE69_17825. Alternatively: UDP-N-acetylmuramate + NADP+ <=> UDP-N-acetyl-3-(1-carboxyvinyl)-D-glucosamine + NADPH + H+ (R03192, EC 1.3.1.98). Catalysed by UDP-N-acetylmuramate dehydrogenase: OIE69_17825.

[Threonine biosynthesis, aspartate => homoserine => threonine (module M00018, complete in this genome)]
1) L-Aspartate <=> 4-Phospho-L-aspartate. Reaction R00480 (OIE69_19775), as in step 1 of module M00016.
2) 4-Phospho-L-aspartate <=> L-Aspartate 4-semialdehyde. Reaction R02291 (OIE69_19135), as in step 2 of module M00016.
3) L-Aspartate 4-semialdehyde <=> L-Homoserine. L-Homoserine + NAD+ <=> L-Aspartate 4-semialdehyde + NADH + H+ (R01773, EC 1.1.1.3). Catalysed by homoserine dehydrogenase: OIE69_14790. Alternatively: L-Homoserine + NADP+ <=> L-Aspartate 4-semialdehyde + NADPH + H+ (R01775, EC 1.1.1.3). Catalysed by homoserine dehydrogenase: OIE69_14790.
4) L-Homoserine <=> O-Phospho-L-homoserine. ATP + L-Homoserine <=> ADP + O-Phospho-L-homoserine (R01771, EC 2.7.1.39). Catalysed by homoserine kinase: thrB (OIE69_14780).
5) O-Phospho-L-homoserine <=> L-Threonine. O-Phospho-L-homoserine + H2O <=> L-Threonine + Orthophosphate (R01466, EC 4.2.3.1). Catalysed by threonine synthase: OIE69_04460, thrC (OIE69_14785), OIE69_21285, thrC (OIE69_22600).

[Lycopene biosynthesis, geranylgeranyl-PP => lycopene (module M00097, complete in this genome)]
1) Geranylgeranyl diphosphate <=> Prephytoene diphosphate. 2 Geranylgeranyl diphosphate <=> Diphosphate + Prephytoene diphosphate (R02065, EC 2.5.1.32). Catalysed by 15-cis-phytoene synthase: OIE69_06595, hpnD (OIE69_08890), OIE69_39930.
2) Prephytoene diphosphate <=> 15-cis-Phytoene. Prephytoene diphosphate <=> Diphosphate + 15-cis-Phytoene (R04218, EC 2.5.1.32). Catalysed by 15-cis-phytoene synthase: OIE69_06595, hpnD, OIE69_39930.
3) 15-cis-Phytoene <=> 15,9'-dicis-Phytofluene. Reaction R09653. No gene is listed for this step.
4) 15,9'-dicis-Phytofluene <=> 9,15,9'-tricis-zeta-Carotene. Reaction R09654. No gene is listed for this step.
5) 9,15,9'-tricis-zeta-Carotene <=> 9,9'-dicis-zeta-Carotene. Reaction R09655. No gene is listed for this step.
6) 9,9'-dicis-zeta-Carotene <=> 7,9,9'-tricis-Neurosporene. Reaction R09656. No gene is listed for this step.
7) 7,9,9'-tricis-Neurosporene <=> 7,9,7',9'-tetracis-Lycopene. Reaction R09658. No gene is listed for this step.
8) 7,9,7',9'-tetracis-Lycopene <=> Lycopene. Reaction R07512. No gene is listed for this step.
9) From the product of step 2: 15-cis-Phytoene <=> all-trans-Phytofluene. 15-cis-Phytoene + Acceptor <=> all-trans-Phytofluene + Reduced acceptor (R09692, EC 1.3.99.28, 1.3.99.29, 1.3.99.31). Catalysed by phytoene desaturase: crtI (OIE69_39925).
10) all-trans-Phytofluene <=> all-trans-zeta-Carotene. all-trans-Phytofluene + Acceptor <=> all-trans-zeta-Carotene + Reduced acceptor (R04787, EC 1.3.99.28, 1.3.99.29, 1.3.99.31). Catalysed by phytoene desaturase: crtI.
11) all-trans-zeta-Carotene <=> all-trans-Neurosporene. all-trans-zeta-Carotene + Reduced acceptor + Oxygen <=> all-trans-Neurosporene + 2 H2O + Acceptor (R04798, EC 1.3.99.26, 1.3.99.28, 1.3.99.31). Catalysed by phytoene desaturase: crtI.
12) all-trans-Neurosporene <=> Lycopene. all-trans-Neurosporene + Reduced acceptor + Oxygen <=> Lycopene + Acceptor + 2 H2O (R04800, EC 1.3.99.26, 1.3.99.31). Catalysed by phytoene desaturase: crtI.

[Purine degradation, xanthine => urea (module M00546, complete in this genome)]
1) Xanthine <=> Urate. Xanthine + NAD+ + H2O <=> Urate + NADH + H+ (R02103, EC 1.17.1.4). Catalysed by xanthine dehydrogenase YagR molybdenum-binding subunit: OIE69_07440, OIE69_08120; xanthine dehydrogenase YagS FAD-binding subunit: OIE69_07435, OIE69_08115; xanthine dehydrogenase YagT iron-sulfur-binding subunit: OIE69_07430, OIE69_08110.
2) Urate <=> 5-Hydroxyisourate. Urate + Oxygen + H2O <=> 5-Hydroxyisourate + Hydrogen peroxide (R02106, EC 1.7.3.3). Catalysed by urate oxidase: pucL (OIE69_11255).
3) 5-Hydroxyisourate <=> 5-Hydroxy-2-oxo-4-ureido-2,5-dihydro-1H-imidazole-5-carboxylate. 5-Hydroxyisourate + H2O <=> 5-Hydroxy-2-oxo-4-ureido-2,5-dihydro-1H-imidazole-5-carboxylate (R06601, EC 3.5.2.17). Catalysed by 5-hydroxyisourate hydrolase: uraH (OIE69_11260).
4) 5-Hydroxy-2-oxo-4-ureido-2,5-dihydro-1H-imidazole-5-carboxylate <=> (S)-Allantoin. 5-Hydroxy-2-oxo-4-ureido-2,5-dihydro-1H-imidazole-5-carboxylate <=> (S)-Allantoin + CO2 (R06604, EC 4.1.1.97). Catalysed by 2-oxo-4-hydroxy-4-carboxy-5-ureidoimidazoline decarboxylase: uraD (OIE69_11265), OIE69_17000.
5) (S)-Allantoin <=> Allantoate. (S)-Allantoin + H2O <=> Allantoate (R02425, EC 3.5.2.5). Catalysed by allantoinase: allB (OIE69_11180).
6) Allantoate <=> Urea. Allantoate + H2O <=> (S)-Ureidoglycolate + Urea (R02422, EC 3.5.3.4). Catalysed by allantoicase: alc (OIE69_11175).

[Pyrimidine deoxyribonucleotide biosynthesis, UDP => dTTP (module M00938, complete in this genome)]
1) UDP <=> dUDP. Reaction R02018 (OIE69_12645, OIE69_15450, OIE69_15455, OIE69_26260), as in step 7 of module M00053.
2) dUDP <=> dUTP. Reaction R02331 (ndk), as in step 8 of module M00053.
3) dUTP <=> dUMP. dUTP + H2O <=> dUMP + Diphosphate (R02100, EC 3.6.1.23). Catalysed by dUTP diphosphatase: dut (OIE69_12285).
4) dUMP <=> dTMP. 5,10-Methylenetetrahydrofolate + dUMP + NADPH + H+ <=> Tetrahydrofolate + dTMP + NADP+ (R06613, EC 2.1.1.148). Catalysed by thymidylate synthase (FAD): thyX (OIE69_13045).
5) dTMP <=> dTDP. ATP + dTMP <=> ADP + dTDP (R02094, EC 2.7.4.9). Catalysed by dTMP kinase: tmk (OIE69_19505), OIE69_42460.
6) dTDP <=> dTTP. ATP + dTDP <=> ADP + dTTP (R02093, EC 2.7.4.6). Catalysed by nucleoside-diphosphate kinase: ndk.

[Adenine ribonucleotide degradation, AMP => Urate (module M00958, complete in this genome)]
1) AMP <=> IMP. Reaction R00181. No gene is listed for this step.
2) IMP <=> Inosine. IMP + H2O <=> Inosine + Orthophosphate (R01126, EC 3.1.3.5). Catalysed by 5'-nucleotidase: OIE69_19315; 5'-nucleotidase: OIE69_25050.
3) From the substrate of step 1: AMP <=> Adenosine. AMP + H2O <=> Adenosine + Orthophosphate (R00183, EC 3.1.3.5). Catalysed by 5'-nucleotidase: OIE69_19315; 5'-nucleotidase: OIE69_25050.
4) Adenosine <=> Inosine. Adenosine + H2O <=> Inosine + Ammonia (R01560, EC 3.5.4.4). Catalysed by adenosine deaminase: OIE69_08350, OIE69_16850, OIE69_17820; purine-nucleoside/S-methyl-5'-thioadenosine phosphorylase / adenosine deaminase: pgeF (OIE69_28930).
5) Inosine <=> Hypoxanthine. Inosine + Orthophosphate <=> Hypoxanthine + alpha-D-Ribose 1-phosphate (R01863, EC 2.4.2.1). Catalysed by purine-nucleoside phosphorylase: OIE69_16765; purine-nucleoside/S-methyl-5'-thioadenosine phosphorylase / adenosine deaminase: pgeF.
6) Hypoxanthine <=> Xanthine. Hypoxanthine + NAD+ + H2O <=> Xanthine + NADH + H+ (R01768, EC 1.17.1.4). Catalysed by xanthine dehydrogenase YagR molybdenum-binding subunit: OIE69_07440, OIE69_08120; xanthine dehydrogenase YagS FAD-binding subunit: OIE69_07435, OIE69_08115; xanthine dehydrogenase YagT iron-sulfur-binding subunit: OIE69_07430, OIE69_08110.
7) Xanthine <=> Urate. Reaction R02103 (OIE69_07440, OIE69_08120, OIE69_07435, OIE69_08115, OIE69_07430, OIE69_08110), as in step 1 of module M00546.

[Menaquinone biosynthesis, futalosine pathway (module M00930, complete in this genome)]
1) Chorismate <=> 3-[(1-Carboxyvinyl)oxy]benzoate. Chorismate <=> 3-[(1-Carboxyvinyl)oxy]benzoate + H2O (R10666, EC 4.2.1.151). Catalysed by chorismate dehydratase: OIE69_18225.
2) 3-[(1-Carboxyvinyl)oxy]benzoate <=> 6-Amino-6-deoxyfutalosine. S-Adenosyl-L-methionine + 3-[(1-Carboxyvinyl)oxy]benzoate + H2O <=> 6-Amino-6-deoxyfutalosine + L-Methionine + HCO3- (R10667, EC 2.5.1.120). Catalysed by aminodeoxyfutalosine synthase: mqnE (OIE69_18255).
3) 6-Amino-6-deoxyfutalosine <=> Futalosine. 6-Amino-6-deoxyfutalosine + H2O <=> Futalosine + Ammonia (R10695, EC 3.5.4.40). Catalysed by aminodeoxyfutalosine deaminase: OIE69_13395.
4) Futalosine <=> Dehypoxanthine futalosine. Futalosine + H2O <=> Dehypoxanthine futalosine + Hypoxanthine (R08587, EC 3.2.2.26). Catalysed by futalosine hydrolase: OIE69_22725.
5) Dehypoxanthine futalosine <=> Cyclic dehypoxanthine futalosine. Dehypoxanthine futalosine + S-Adenosyl-L-methionine <=> Cyclic dehypoxanthine futalosine + 5'-Deoxyadenosine + L-Methionine (R08588, EC 1.21.98.1). Catalysed by cyclic dehypoxanthinyl futalosine synthase: mqnC (OIE69_18215).
6) Cyclic dehypoxanthine futalosine <=> 1,4-Dihydroxy-6-naphthoate. Cyclic dehypoxanthine futalosine <=> 1,4-Dihydroxy-6-naphthoate + Glycerone (R08589, EC 4.1.99.29). Catalysed by 5,8-dihydroxy-2-naphthoate synthase: OIE69_22720.

[Ornithine-ammonia cycle (module M00978, complete in this genome)]
1) Ammonia <=> L-Glutamine. ATP + L-Glutamate + Ammonia <=> ADP + Orthophosphate + L-Glutamine (R00253, EC 6.3.1.2). Catalysed by glutamine synthetase: OIE69_28095, OIE69_28250, glnA (OIE69_28335), OIE69_29675, OIE69_31460.
2) L-Glutamine <=> Carbamoyl phosphate. 2 ATP + L-Glutamine + HCO3- + H2O <=> 2 ADP + Orthophosphate + L-Glutamate + Carbamoyl phosphate (R00575, EC 6.3.5.5). Catalysed by carbamoyl-phosphate synthase large subunit: carB (OIE69_32235); carbamoyl-phosphate synthase small subunit: carA (OIE69_32230).
3) Carbamoyl phosphate <=> L-Citrulline. Carbamoyl phosphate + L-Ornithine <=> Orthophosphate + L-Citrulline (R01398, EC 2.1.3.3). Catalysed by ornithine carbamoyltransferase: argF (OIE69_12130).
4) L-Citrulline <=> N-(L-Arginino)succinate. ATP + L-Citrulline + L-Aspartate <=> AMP + Diphosphate + N-(L-Arginino)succinate (R01954, EC 6.3.4.5). Catalysed by argininosuccinate synthase: OIE69_31695.
5) N-(L-Arginino)succinate <=> L-Arginine. N-(L-Arginino)succinate <=> Fumarate + L-Arginine (R01086, EC 4.3.2.1). Catalysed by argininosuccinate lyase: argH (OIE69_31700).
6) L-Arginine <=> CO2 + Ammonia. L-Arginine + 2 H2O <=> L-Ornithine + CO2 + 2 Ammonia (R13308, EC 3.5.3.27). Catalysed by arginine dihydrolase: OIE69_27890, OIE69_37490.

[Ornithine biosynthesis, glutamate => ornithine (module M00028, complete in this genome)]
1) L-Glutamate <=> N-Acetyl-L-glutamate. Acetyl-CoA + L-Glutamate <=> CoA + N-Acetyl-L-glutamate (R00259, EC 2.3.1.1). Catalysed by amino-acid N-acetyltransferase: OIE69_18765; glutamate N-acetyltransferase / amino-acid N-acetyltransferase: argJ (OIE69_31655); N-acetylglutamate synthase: OIE69_15985.
2) N-Acetyl-L-glutamate <=> N-Acetyl-L-glutamate 5-phosphate. ATP + N-Acetyl-L-glutamate <=> ADP + N-Acetyl-L-glutamate 5-phosphate (R02649, EC 2.7.2.8). Catalysed by acetylglutamate kinase: argB (OIE69_04050), argB (OIE69_13055), argB (OIE69_31660).
3) N-Acetyl-L-glutamate 5-phosphate <=> N-Acetyl-L-glutamate 5-semialdehyde. N-Acetyl-L-glutamate 5-semialdehyde + Orthophosphate + NADP+ <=> N-Acetyl-L-glutamate 5-phosphate + NADPH + H+ (R03443, EC 1.2.1.38). Catalysed by N-acetyl-gamma-glutamyl-phosphate reductase: argC (OIE69_31645).
4) N-Acetyl-L-glutamate 5-semialdehyde <=> N-Acetylornithine. N-Acetylornithine + 2-Oxoglutarate <=> N-Acetyl-L-glutamate 5-semialdehyde + L-Glutamate (R02283, EC 2.6.1.11). Catalysed by acetylornithine/N-succinyldiaminopimelate aminotransferase: OIE69_31665.
5) N-Acetylornithine <=> L-Ornithine. N-Acetylornithine + L-Glutamate <=> L-Ornithine + N-Acetyl-L-glutamate (R02282, EC 2.3.1.35). Catalysed by glutamate N-acetyltransferase / amino-acid N-acetyltransferase: argJ.

[Guanine ribonucleotide biosynthesis, IMP => GDP,GTP (module M00050, complete in this genome)]
1) IMP <=> Xanthosine 5'-phosphate. IMP + NAD+ + H2O <=> Xanthosine 5'-phosphate + NADH + H+ (R01130, EC 1.1.1.205). Catalysed by IMP dehydrogenase: OIE69_12205, OIE69_17395, guaB (OIE69_17400).
2) Xanthosine 5'-phosphate <=> GMP. ATP + Xanthosine 5'-phosphate + Ammonia <=> AMP + Diphosphate + GMP (R01230, EC 6.3.5.2). Catalysed by GMP synthase (glutamine-hydrolysing): guaA (OIE69_17350). Alternatively: ATP + Xanthosine 5'-phosphate + L-Glutamine + H2O <=> AMP + Diphosphate + GMP + L-Glutamate (R01231, EC 6.3.5.2). Catalysed by GMP synthase (glutamine-hydrolysing): guaA.
3) GMP <=> GDP. ATP + GMP <=> ADP + GDP (R00332, EC 2.7.4.8). Catalysed by guanylate kinase: gmk (OIE69_32255).
4) GDP <=> GTP. ATP + GDP <=> ADP + GTP (R00330, EC 2.7.4.6). Catalysed by nucleoside-diphosphate kinase: ndk.

[Pyrimidine ribonucleotide biosynthesis, UMP => UDP/UTP,CDP/CTP (module M00052, complete in this genome)]
1) UMP <=> UDP. ATP + UMP <=> ADP + UDP (R00158, EC 2.7.4.22). Catalysed by uridylate kinase: pyrH (OIE69_13510).
2) UDP <=> UTP. ATP + UDP <=> ADP + UTP (R00156, EC 2.7.4.6). Catalysed by nucleoside-diphosphate kinase: ndk.
3) UTP <=> CTP. ATP + UTP + Ammonia <=> ADP + Orthophosphate + CTP (R00571, EC 6.3.4.2). Catalysed by CTP synthase: OIE69_30430. Alternatively: ATP + UTP + L-Glutamine + H2O <=> ADP + Orthophosphate + CTP + L-Glutamate (R00573, EC 6.3.4.2). Catalysed by CTP synthase: OIE69_30430.
4) CTP <=> CDP. ATP + CDP <=> ADP + CTP (R00570, EC 2.7.4.6). Catalysed by nucleoside-diphosphate kinase: ndk.

[Ectoine biosynthesis, aspartate => ectoine (module M00033, complete in this genome)]
1) L-Aspartate <=> 4-Phospho-L-aspartate. Reaction R00480 (OIE69_19775), as in step 1 of module M00016.
2) 4-Phospho-L-aspartate <=> L-Aspartate 4-semialdehyde. Reaction R02291 (OIE69_19135), as in step 2 of module M00016.
3) L-Aspartate 4-semialdehyde <=> L-2,4-Diaminobutanoate. L-Glutamate + L-Aspartate 4-semialdehyde <=> 2-Oxoglutarate + L-2,4-Diaminobutanoate (R06977, EC 2.6.1.76). Catalysed by diaminobutyrate-2-oxoglutarate transaminase: OIE69_12675, ectB (OIE69_29955).
4) L-2,4-Diaminobutanoate <=> N(gamma)-Acetyldiaminobutyrate. L-2,4-Diaminobutanoate + Acetyl-CoA <=> N(gamma)-Acetyldiaminobutyrate + CoA (R06978, EC 2.3.1.178). Catalysed by L-2,4-diaminobutyric acid acetyltransferase: ectA (OIE69_29960).
5) N(gamma)-Acetyldiaminobutyrate <=> Ectoine. N(gamma)-Acetyldiaminobutyrate <=> H2O + Ectoine (R06979, EC 4.2.1.108). Catalysed by L-ectoine synthase: OIE69_29950.

[NAD biosynthesis, aspartate => quinolinate => NAD (module M00115, complete in this genome)]
1) L-Aspartate <=> Iminoaspartate. L-Aspartate + Oxygen <=> Iminoaspartate + Hydrogen peroxide (R00481, EC 1.4.3.16). Catalysed by L-aspartate oxidase: OIE69_18800.
2) Iminoaspartate <=> Quinolinate. Quinolinate + 2 H2O + Orthophosphate <=> Iminoaspartate + Glycerone phosphate (R04292, EC 2.5.1.72). Catalysed by quinolinate synthase: nadA (OIE69_28485).
3) Quinolinate <=> Nicotinate D-ribonucleotide. Nicotinate D-ribonucleotide + Diphosphate + CO2 <=> Quinolinate + 5-Phospho-alpha-D-ribose 1-diphosphate (R03348, EC 2.4.2.19). Catalysed by nicotinate-nucleotide pyrophosphorylase (carboxylating): nadC (OIE69_18795).
4) Nicotinate D-ribonucleotide <=> Deamino-NAD+. ATP + Nicotinate D-ribonucleotide <=> Diphosphate + Deamino-NAD+ (R03005, EC 2.7.7.1, 2.7.7.18). Catalysed by nicotinate-nucleotide adenylyltransferase: nadD (OIE69_26175); HTH-type transcriptional regulator, transcriptional repressor of NAD biosynthesis genes: OIE69_09830.
5) Deamino-NAD+ <=> NAD+. ATP + Deamino-NAD+ + L-Glutamine + H2O <=> AMP + Diphosphate + NAD+ + L-Glutamate (R00257, EC 6.3.5.1). Catalysed by NAD+ synthase (glutamine-hydrolysing): OIE69_28090.

[Pantothenate biosynthesis, valine/L-aspartate => pantothenate (module M00119, complete in this genome)]
1) L-Valine <=> 3-Methyl-2-oxobutanoic acid. Reaction R01214 (OIE69_14010, OIE69_31885), as in step 5 of module M00019.
2) 3-Methyl-2-oxobutanoic acid <=> 2-Dehydropantoate. 5,10-Methylenetetrahydrofolate + 3-Methyl-2-oxobutanoic acid + H2O <=> Tetrahydrofolate + 2-Dehydropantoate (R01226, EC 2.1.2.11). Catalysed by 3-methyl-2-oxobutanoate hydroxymethyltransferase: panB (OIE69_28065).
3) 2-Dehydropantoate <=> (R)-Pantoate. (R)-Pantoate + NADP+ <=> 2-Dehydropantoate + NADPH + H+ (R02472, EC 1.1.1.169). Catalysed by 2-dehydropantoate 2-reductase: OIE69_09905, OIE69_10785, OIE69_37440.
4) New starting compound: L-Aspartate <=> beta-Alanine. L-Aspartate <=> beta-Alanine + CO2 (R00489, EC 4.1.1.11, 4.1.1.15). Catalysed by aspartate 1-decarboxylase: OIE69_08170; glutamate decarboxylase: OIE69_22335.
5) (R)-Pantoate + beta-Alanine <=> Pantothenate. ATP + (R)-Pantoate + beta-Alanine <=> AMP + Diphosphate + Pantothenate (R02473, EC 6.3.2.1). Catalysed by pantoate--beta-alanine ligase: panC (OIE69_18805).

[Coenzyme A biosynthesis, pantothenate => CoA (module M00120, complete in this genome)]
1) Pantothenate <=> D-4'-Phosphopantothenate. ATP + Pantothenate <=> ADP + D-4'-Phosphopantothenate (R03018, EC 2.7.1.33). Catalysed by type I pantothenate kinase: coaA (OIE69_17535); type III pantothenate kinase: OIE69_18790.
2) D-4'-Phosphopantothenate <=> (R)-4'-Phosphopantothenoyl-L-cysteine. CTP + D-4'-Phosphopantothenate + L-Cysteine <=> CMP + Diphosphate + (R)-4'-Phosphopantothenoyl-L-cysteine (R04231, EC 6.3.2.5). Catalysed by phosphopantothenoylcysteine decarboxylase / phosphopantothenate---cysteine ligase: coaBC (OIE69_32265).
3) (R)-4'-Phosphopantothenoyl-L-cysteine <=> Pantetheine 4'-phosphate. (R)-4'-Phosphopantothenoyl-L-cysteine <=> Pantetheine 4'-phosphate + CO2 (R03269, EC 4.1.1.36). Catalysed by phosphopantothenoylcysteine decarboxylase / phosphopantothenate---cysteine ligase: coaBC.
4) Pantetheine 4'-phosphate <=> Dephospho-CoA. ATP + Pantetheine 4'-phosphate <=> Diphosphate + Dephospho-CoA (R03035, EC 2.7.7.3). Catalysed by pantetheine-phosphate adenylyltransferase: coaD (OIE69_13735).
5) Dephospho-CoA <=> CoA. ATP + Dephospho-CoA <=> ADP + CoA (R00130, EC 2.7.1.24). Catalysed by dephospho-CoA kinase: coaE (OIE69_29475).

[Biotin biosynthesis, pimeloyl-ACP/CoA => biotin (module M00123, complete in this genome)]
1) Pimeloyl-[acyl-carrier protein] <=> 8-Amino-7-oxononanoate. Pimeloyl-[acyl-carrier protein] + L-Alanine <=> 8-Amino-7-oxononanoate + Acyl-carrier protein + CO2 (R10124, EC 2.3.1.47). Catalysed by 8-amino-7-oxononanoate synthase: OIE69_11710, OIE69_34470.
